Tyrosine metabolism in Klebsiella pneumoniae
Subsystem of 573.0 (lanl/friendlyNets), a genome-scale metabolic model of Klebsiella pneumoniae. It holds 8 reactions and 8 genes.
The model file names no subsystems; reactions are grouped by the subsystem or pathway that their identifiers have in BiGG, VMH, KEGG or MetaCyc, so a group may be only a fragment of its pathway.

- 2,4-Dihydroxyhept-2-enedioate → Pyruvate + 4-Oxobutanoate in the cytosol. rxn01203 (EC 4.1.2.-), encoded by WP_002887479.1.
- Homoprotocatechuate + O2 → 5-Carboxymethyl-2-hydroxymuconic semialdehyde + H+ in the cytosol. 3,4-Dihydroxyphenylacetate:oxygen 2,3-oxidoreductase (decyclizing) (EC 1.13.11.15), encoded by WP_002887492.1.
- H2O + NAD + 5-Carboxymethyl-2-hydroxymuconic semialdehyde → NADH + 2 H+ + 5-Carboxymethyl-2-hydroxymuconate in the cytosol. 5-carboxymethyl-2-hydroxymuconic-semialdehyde:NAD+ oxidoreductase (EC 1.1.1.312, 1.2.1.45, 1.2.1.60), encoded by WP_002887494.1.
- 5-Carboxymethyl-2-hydroxymuconate ⇌ 5-Carboxy-2-oxohept-3-enedioate in the cytosol. 5-Carboxymethyl-2-hydroxymuconate delta2,delta4-2-oxo,delta3-isomerase (EC 5.3.3.10), encoded by WP_004151392.1.
- H+ + 5-Carboxy-2-oxohept-3-enedioate → CO2 + 2-Hydroxyhepta-2,4-dienedioate in the cytosol. 5-Oxopent-3-ene-1,2,5-tricarboxylate carboxy-lyase (EC 4.1.1.68), encoded by WP_002887498.1 or WP_002887500.1.
- 2-Hydroxyhepta-2,4-dienedioate → 2-Oxohept-3-enedioate in the cytosol. rxn02885 (EC 5.3.2.M1, 5.3.3.-), encoded by WP_002887498.1.
- Tyramine + H2O + O2 → 4-Hydroxyphenylacetaldehyde + NH3 + H2O2 in the cytosol. Tyramine:oxygen oxidoreductase(deaminating)(flavin-containing) (EC 1.4.3.21, 1.4.3.4, 1.4.3.6), encoded by WP_002902695.1.
- 2,4-Dihydroxyhept-2-enedioate → H2O + 2-Oxohept-3-enedioate in the cytosol. rxn02883 (EC 4.2.1.-), encoded by WP_002887487.1.